Cardiolipin Biosynthesis CL(a-13:0/18:0/21:0/25:0) (SMP0319989)

Organism: Mus musculus
Category: Metabolite Pathway / Metabolic

Summary:
Cardiolipin (CL) is an important component of the inner mitochondrial membrane where it constitutes about 20% of the total lipid composition. It is essential for the optimal function of numerous enzymes that are involved in mitochondrial energy metabolism (Wikipedia). Cardiolipin biosynthesis occurs mainly in the mitochondria, but there also exists an alternative synthesis route for CDP-diacylglycerol that takes place in the endoplasmic reticulum. This second route may supplement this pathway. All membrane-localized enzymes are coloured dark green in the image. First, dihydroxyacetone phosphate (or glycerone phosphate) from glycolysis is used by the cytosolic enzyme glycerol-3-phosphate dehydrogenase [NAD(+)] to synthesize sn-glycerol 3-phosphate. Second, the mitochondrial outer membrane enzyme glycerol-3-phosphate acyltransferase esterifies an acyl-group to the sn-1 position of sn-glycerol 3-phosphate to form 1-acyl-sn-glycerol 3-phosphate (lysophosphatidic acid or LPA). Third, the enzyme 1-acyl-sn-glycerol-3-phosphate acyltransferase converts LPA into phosphatidic acid (PA or 1,2-diacyl-sn-glycerol 3-phosphate) by esterifying an acyl-group to the sn-2 position of the glycerol backbone. PA is then transferred to the inner mitochondrial membrane to continue cardiolipin synthesis. Fourth, magnesium-dependent phosphatidate cytidylyltransferase catalyzes the conversion of PA into CDP-diacylglycerol. Fifth, CDP-diacylglycerol--glycerol-3-phosphate 3-phosphatidyltransferase synthesizes phosphatidylglycerophosphate (PGP). Sixth, phosphatidylglycerophosphatase and protein-tyrosine phosphatase dephosphorylates PGP to form phosphatidylglycerol (PG). Last, cardiolipin synthase catalyzes the synthesis of cardiolipin by transferring a phosphatidyl group from a second CDP-diacylglycerol to PG. It requires a divalent metal cation cofactor.

Proteins:
Glycerol-3-phosphate dehydrogenase [NAD(+)], cytoplasmic (Gpd1, P13707); Glycerol-3-phosphate dehydrogenase [NAD(+)], cytoplasmic (Gpd1, Q5DTS5); 1-Acyl-sn-glycerol-3-phosphate acyltransferase epsilon (Agpat5, Q9D1E8); 1-acyl-sn-glycerol-3-phosphate acyltransferase epsilon (Agpat5, Q8CGN6); Phosphatidate cytidylyltransferase 2 (Cds2, Q99L43); Phosphatidate cytidylyltransferase 2 (Cds2, Q6NSU1); CDP-diacylglycerol--glycerol-3-phosphate 3-phosphatidyltransferase, mitochondrial (Pgs1, Q8BHF7); CDP-diacylglycerol--glycerol-3-phosphate 3-phosphatidyltransferase, mitochondrial (Pgs1, Q8R4R7); Phosphatidylglycerophosphatase and protein-tyrosine phosphatase 1 (Ptpmt1, Q66GT5); Phosphatidylglycerophosphatase and protein-tyrosine phosphatase 1 (Ptpmt1, Q9D622); Glycerol-3-phosphate acyltransferase; Cardiolipin synthase

Genes in the diagram:
Gpam, Crls1

Metabolites:
Anteisotridecanoyl-CoA; Coenzyme A; Cytidine monophosphate; Cytidine triphosphate; Dihydroxyacetone phosphate; Glycerol 3-phosphate; Hydrogen Ion; LysoPA(a-13:0/0:0); NAD; NADH; PG(16:0/16:0); Phosphate; Pyrophosphate; Stearoyl-CoA; Water

Reactions among these elements:
1. Dihydroxyacetone phosphate + NADH => Glycerol 3-phosphate + NAD; catalyst: Glycerol-3-phosphate dehydrogenase [NAD(+)], cytoplasmic (Gpd1)
2. Anteisotridecanoyl-CoA + Glycerol 3-phosphate => Coenzyme A + LysoPA(a-13:0/0:0); catalyst: Glycerol-3-phosphate acyltransferase

References:
PMID 3027100, PMID 3755721, PMID 3015943, PMID 1721057, PMID 16682971, PMID 16141072